One subsystem of OptFlux repository model iYO844, a genome-scale metabolic model of an organism that the file does not name: 99 reactions and 55 genes.

1. acyl CoA dehydrogenase octanoyl CoA, EC 1.3.99.3
   NAD+ + Octanoyl CoA ⇌ H + Nicotinamide adenine dinucleotide reduced + trans Oct 2 enoyl CoA  (cytosol)
   Genes: BG11321 or BG11239

2. 3 hydroxyacyl CoA dehydratase 3 hydroxyoctanoyl CoA, EC 4.2.1.17
   S 3 Hydroxyoctanoyl CoA ⇌ H2O + trans Oct 2 enoyl CoA  (cytosol)
   Genes: BG13457 or BG12331

3. acyl CoA dehydrogenase decanoyl CoA, EC 1.3.99.3
   Decanoyl CoA + NAD+ ⇌ trans Dec 2 enoyl CoA + H + Nicotinamide adenine dinucleotide reduced  (cytosol)
   Genes: BG11239 or BG11321

4. 3 hydroxyacyl CoA dehydratase 3 hydroxydecanoyl CoA, EC 4.2.1.17
   S 3 Hydroxydecanoyl CoA ⇌ trans Dec 2 enoyl CoA + H2O  (cytosol)
   Genes: BG13457 or BG12331

5. acyl CoA dehydrogenase dodecanoyl CoA, EC 1.3.99.3
   Dodecanoyl CoA n C120CoA + NAD+ ⇌ H + Nicotinamide adenine dinucleotide reduced + trans Dodec 2 enoyl CoA  (cytosol)
   Genes: BG11321 or BG11239

6. 3 hydroxyacyl CoA dehydratase 3 hydroxydodecanoyl CoA, EC 4.2.1.17
   S 3 Hydroxydodecanoyl CoA ⇌ H2O + trans Dodec 2 enoyl CoA  (cytosol)
   Genes: BG12331 or BG13457

7. Glycerophosphodiester phosphodiesterase sn Glycero 3 phosphocholine, EC 3.1.4.46
   sn Glycero 3 phosphocholine + H2O → Choline + sn Glycerol 3 phosphate + H  (cytosol)
   Genes: BG10646

8. CDPdiacylglycerolsn glycerol 3 phosphate 3 phosphatidyltransferase
   0.01 CDPdiacylglycerol B subtilis + sn Glycerol 3 phosphate → CMP + H + 0.01 phosphatidylglycerophosphate B subtilis  (cytosol)
   Genes: BG11373

9. Phosphatidylglycerophosphate phosphohydrolase, EC 3.1.3.27
   H2O + 0.01 phosphatidylglycerophosphate B subtilis → 0.01 phosphatidylglycerol B subtils + Phosphate  (cytosol)

10. cardiolipin synthase
   0.02 phosphatidylglycerol B subtils → 0.01 cardiolipin B subtilis + Glycerol  (cytosol)
   Genes: BG11310 or BG11305 or BG12483

11. lysylphosphatidylglycerol synthesis
   ATP + L Lysine + 0.01 phosphatidylglycerol B subtils → AMP + H + 0.01 lysylphophatidylglycerol + Diphosphate  (cytosol)
   Genes: BG12900

12. glycerol 3 phosphate O acyltransferase, EC 2.3.1.15
   0.07 Iso C170 CoA + 0.17 Anteiso C170 CoA + 0.01 Iso C140 CoA + 0.2 Iso C150 CoA + 0.34 Anteiso C150 CoA + 0.05 Iso C160 CoA + sn Glycerol 3 phosphate + 0.1 Palmitoyl CoA n C160CoA + 0.03 Stearyl CoA n C180CoA + 0.03 Tetradecanoyl CoA n C140CoA → 0.01 1 Acyl sn glycerol 3 phsophate + CoA  (cytosol)

13. 1 acylglycerol 3 phosphate O acyltransferase, EC 2.3.1.51
   0.01 1 Acyl sn glycerol 3 phsophate + 0.07 Iso C170 CoA + 0.17 Anteiso C170 CoA + 0.01 Iso C140 CoA + 0.2 Iso C150 CoA + 0.34 Anteiso C150 CoA + 0.05 Iso C160 CoA + 0.1 Palmitoyl CoA n C160CoA + 0.03 Stearyl CoA n C180CoA + 0.03 Tetradecanoyl CoA n C140CoA ⇌ 0.01 1 2 diacyl sn glycerol 3 phosphate + CoA  (cytosol)
   Genes: BG13021

14. phosphatidic acid phosphatase
   0.01 1 2 diacyl sn glycerol 3 phosphate + H2O → 0.01 1 2 diacylglycerol + Phosphate  (cytosol)

15. diacylglycerol kinase, EC 2.7.1.107
   0.01 1 2 diacylglycerol + ATP → 0.01 1 2 diacyl sn glycerol 3 phosphate + ADP + H  (cytosol)
   Genes: BG11040

16. phosphatidate cytidylyltransferase, EC 2.7.7.41
   0.01 1 2 diacyl sn glycerol 3 phosphate + CTP + H → 0.01 CDPdiacylglycerol B subtilis + Diphosphate  (cytosol)
   Genes: BG12575

17. CDPdiacylglycerol serine O phosphatidyltransferase, EC 2.7.8.8
   0.01 CDPdiacylglycerol B subtilis + L Serine → CMP + H + 0.01 phosphatidylserine B subtilis  (cytosol)
   Genes: BG11012

18. phosphatidylserine decarboxylase, EC 4.1.1.65
   0.01 phosphatidylserine B subtilis → CO2 + 0.01 phosphatidylethanolamine B subtilis  (cytosol)
   Genes: BG11013

19. UDP glucosyltransferase monoglucosyl
   0.01 1 2 diacylglycerol + UDPglucose → H + 0.01 monoglucosyl 1 2 diacylglycerol + UDP  (cytosol)
   Genes: BG11611

20. UDP glucosyltransferase triglucosyl
   0.01 1 2 diacylglycerol + 3 UDPglucose → 3 H + 0.01 triglucosyl 1 2 diacylglycerol + 3 UDP  (cytosol)
   Genes: BG11611

21. UDP glucosyltransferase diglucosyl
   0.01 1 2 diacylglycerol + 2 UDPglucose → 0.01 diglucosyl 1 2 diacylglycerol + 2 H + 2 UDP  (cytosol)
   Genes: BG11611

22. Glycerophosphodiester phosphodiesterase Glycerophosphoethanolamine, EC 3.1.4.46
   sn Glycero 3 phosphoethanolamine + H2O → Ethanolamine + sn Glycerol 3 phosphate + H  (cytosol)
   Genes: BG10646

23. Glycerophosphodiester phosphodiesterase Glycerophosphoglycerol, EC 3.1.4.46
   Glycerophosphoglycerol + H2O → Glycerol + sn Glycerol 3 phosphate + H  (cytosol)
   Genes: BG10646

24. 3 hydroxyacyl CoA dehydrogenase, EC 1.1.1.31
   S 3 hydroxyisobutyrate + NAD+ → H + S Methylmalonate semialdehyde + Nicotinamide adenine dinucleotide reduced  (cytosol)
   Genes: BG14024

25. hydroxymethylglutaryl CoA lyase, EC 4.1.3.4
   Hydroxymethylglutaryl CoA → Acetoacetate + Acetyl CoA  (cytosol)
   Genes: BG13458

26. acetyl CoA C acyltransferase 2 Methyl 3 acetoacetyl CoA, EC 2.3.1.16
   2 Methyl 3 acetoacetyl CoA + CoA ⇌ Acetyl CoA + Propanoyl CoA  (cytosol)
   Genes: BG14023

27. acetyl CoA C acetyltransferase, EC 2.3.1.9
   2 Acetyl CoA ⇌ Acetoacetyl CoA + CoA  (cytosol)
   Genes: BG11319

28. 3 hydroxyacyl CoA dehydrogenase acetoacetyl CoA, EC 1.1.1.35
   Acetoacetyl CoA + H + Nicotinamide adenine dinucleotide reduced ⇌ S 3 Hydroxybutyryl CoA + NAD+  (cytosol)
   Genes: BG14024 or BG11320

29. 3 hydroxyacyl CoA dehydratase 3 hydroxybutanoyl CoA, EC 4.2.1.17
   S 3 Hydroxybutyryl CoA ⇌ trans But 2 enoyl CoA + H2O  (cytosol)
   Genes: BG13457 or BG12331

30. acyl CoA dehydrogenase butanoyl CoA, EC 1.3.99.2
   trans But 2 enoyl CoA + H + Nicotinamide adenine dinucleotide reduced ⇌ Butanoyl CoA + NAD+  (cytosol)
   Genes: BG14022 or BG11321 or BG11239 or BG13461 or BG12080

31. acetyl CoA C acyltransferase butanoyl CoA, EC 2.3.1.16
   Acetyl CoA + Butanoyl CoA ⇌ 3 Oxohexanoyl CoA + CoA  (cytosol)
   Genes: BG14023

32. 3 hydroxyacyl CoA dehydrogenase 3 oxohexanoyl CoA, EC 1.1.1.35
   3 Oxohexanoyl CoA + H + Nicotinamide adenine dinucleotide reduced ⇌ S 3 Hydroxyhexanoyl CoA + NAD+  (cytosol)
   Genes: BG14024

33. 3 hydroxyacyl CoA dehydratase 3 hydroxyhexanoyl CoA, EC 4.2.1.17
   S 3 Hydroxyhexanoyl CoA ⇌ H2O + trans Hex 2 enoyl CoA  (cytosol)
   Genes: BG12331 or BG13457

34. acyl CoA dehydrogenase hexanoyl CoA, EC 1.3.99.3
   H + trans Hex 2 enoyl CoA + Nicotinamide adenine dinucleotide reduced ⇌ Hexanoyl CoA + NAD+  (cytosol)
   Genes: BG11239 or BG11321

35. acetyl CoA C acyltransferase hexanoyl CoA, EC 2.3.1.16
   Acetyl CoA + Hexanoyl CoA ⇌ 3 Oxooctanoyl CoA + CoA  (cytosol)
   Genes: BG14023

36. 3 hydroxyacyl CoA dehydrogenase 3 oxooctanoyl CoA, EC 1.1.1.35
   3 Oxooctanoyl CoA + H + Nicotinamide adenine dinucleotide reduced ⇌ S 3 Hydroxyoctanoyl CoA + NAD+  (cytosol)
   Genes: BG14024

37. acetyl CoA C acyltransferase octanoyl CoA, EC 2.3.1.16
   Acetyl CoA + Octanoyl CoA ⇌ 3 Oxodecanoyl CoA + CoA  (cytosol)
   Genes: BG14023

38. 3 hydroxyacyl CoA dehydrogenase 3 oxodecanoyl CoA, EC 1.1.1.35
   3 Oxodecanoyl CoA + H + Nicotinamide adenine dinucleotide reduced ⇌ S 3 Hydroxydecanoyl CoA + NAD+  (cytosol)
   Genes: BG14024

39. acetyl CoA C acyltransferase decanoyl CoA, EC 2.3.1.16
   Acetyl CoA + Decanoyl CoA ⇌ 3 Oxododecanoyl CoA + CoA  (cytosol)
   Genes: BG14023

40. 3 hydroxyacyl CoA dehydrogenase 3 oxododecanoyl CoA, EC 1.1.1.35
   3 Oxododecanoyl CoA + H + Nicotinamide adenine dinucleotide reduced ⇌ S 3 Hydroxydodecanoyl CoA + NAD+  (cytosol)
   Genes: BG14024

41. acetyl CoA C acyltransferase dodecanoyl CoA, EC 2.3.1.16
   Acetyl CoA + Dodecanoyl CoA n C120CoA ⇌ 3 Oxotetradecanoyl CoA + CoA  (cytosol)
   Genes: BG14023

42. 3 hydroxyacyl CoA dehydrogenase 3 oxotetradecanoyl CoA, EC 1.1.1.35
   3 Oxotetradecanoyl CoA + H + Nicotinamide adenine dinucleotide reduced ⇌ S 3 Hydroxytetradecanoyl CoA + NAD+  (cytosol)
   Genes: BG14024

43. 3 hydroxyacyl CoA dehydratase 3 hydroxytetradecanoyl CoA, EC 4.2.1.17
   S 3 Hydroxytetradecanoyl CoA ⇌ H2O + trans Tetradec 2 enoyl CoA  (cytosol)
   Genes: BG13457 or BG12331

44. acyl CoA dehydrogenase tetradecanoyl CoA, EC 1.3.99.3
   NAD+ + Tetradecanoyl CoA n C140CoA ⇌ H + Nicotinamide adenine dinucleotide reduced + trans Tetradec 2 enoyl CoA  (cytosol)
   Genes: BG11239 or BG11321

45. acetyl CoA C acyltransferase tetradecanoyl CoA, EC 2.3.1.16
   Acetyl CoA + Tetradecanoyl CoA n C140CoA ⇌ 3 Oxohexadecanoyl CoA + CoA  (cytosol)
   Genes: BG14023

46. 3 hydroxyacyl CoA dehydrogenase 3 oxohexadecanoyl CoA, EC 1.1.1.35
   3 Oxohexadecanoyl CoA + H + Nicotinamide adenine dinucleotide reduced ⇌ S 3 Hydroxyhexadecanoyl CoA + NAD+  (cytosol)
   Genes: BG14024

47. 3 hydroxyacyl CoA dehydratase 3 hydroxyhexadecanoyl CoA, EC 4.2.1.17
   S 3 Hydroxyhexadecanoyl CoA ⇌ H2O + trans Hexadec 2 enoyl CoA  (cytosol)
   Genes: BG13457 or BG12331

48. acyl CoA dehydrogenase hexadecanoyl CoA, EC 1.3.99.3
   NAD+ + Palmitoyl CoA n C160CoA ⇌ H + trans Hexadec 2 enoyl CoA + Nicotinamide adenine dinucleotide reduced  (cytosol)
   Genes: BG11321 or BG11239

49. acetyl CoA carboxylase, EC 6.4.1.2
   Acetyl CoA + ATP + Bicarbonate → ADP + H + Malonyl CoA + Phosphate  (cytosol)
   Genes: (BG12557 and BG13926) and BG11383 and BG11384 and BG11206

50. b ketoacyl synthetase Iso C140, EC 2.3.1.41
   14 H + Isobutyryl CoA + 5 Malonyl CoA + 10 Nicotinamide adenine dinucleotide phosphate reduced → 5 CO2 + 6 CoA + Fatty acid Iso C140 + 4 H2O + 10 NADP+  (cytosol)
   Genes: (BG11836 and BG13128 and BG11535 and BG13127 and BG13152 and BG11225) or (BG11836 and BG13128 and BG11535 and BG13048 and BG12221 and BG12496)

51. fatty acid CoA ligase Iso C140, EC 6.2.1.3
   ATP + CoA + Fatty acid Iso C140 ⇌ AMP + Iso C140 CoA + Diphosphate  (cytosol)
   Genes: BG13460 or BG13064 or BG11946 or BG13057

52. b ketoacyl synthetase Anteiso C171, EC 2.3.1.41
   2 Methylbutanoyl CoA + 16 H + 6 Malonyl CoA + 11 Nicotinamide adenine dinucleotide phosphate reduced → 6 CO2 + 7 CoA + Fatty acid Anteiso C171 + 5 H2O + 11 NADP+  (cytosol)
   Genes: (BG11836 and BG13128 and BG11535 and BG13127 and BG13152 and BG11225) or (BG11836 and BG13128 and BG11535 and BG13048 and BG12221 and BG12496)

53. fatty acid CoA ligase anteiso C171, EC 6.2.1.3
   ATP + CoA + Fatty acid Anteiso C171 ⇌ AMP + Anteiso C171 CoA + Diphosphate  (cytosol)
   Genes: BG13057 or BG13064 or BG13460 or BG11946

54. b ketoacyl synthetase Iso C170, EC 2.3.1.41
   17 H + Isovaleryl CoA + 6 Malonyl CoA + 12 Nicotinamide adenine dinucleotide phosphate reduced → 6 CO2 + 7 CoA + Fatty acid Iso C170 + 5 H2O + 12 NADP+  (cytosol)
   Genes: (BG11836 and BG13128 and BG11535 and BG13127 and BG13152 and BG11225) or (BG11836 and BG13128 and BG11535 and BG13048 and BG12221 and BG12496)

55. fatty acid CoA ligase Iso C170, EC 6.2.1.3
   ATP + CoA + Fatty acid Iso C170 ⇌ AMP + Iso C170 CoA + Diphosphate  (cytosol)
   Genes: BG13064 or BG13460 or BG13057 or BG11946

56. b ketoacyl synthetase Anteiso C170, EC 2.3.1.41
   2 Methylbutanoyl CoA + 17 H + 6 Malonyl CoA + 12 Nicotinamide adenine dinucleotide phosphate reduced → 6 CO2 + 7 CoA + Fatty acid Anteiso C170 + 5 H2O + 12 NADP+  (cytosol)
   Genes: (BG11836 and BG13128 and BG11535 and BG13152 and BG11225) or (BG11836 and BG13128 and BG11535 and BG13048 and BG12221 and BG12496)

57. fatty acid CoA ligase anteiso C170, EC 6.2.1.3
   ATP + CoA + Fatty acid Anteiso C170 ⇌ AMP + Anteiso C170 CoA + Diphosphate  (cytosol)
   Genes: BG11946 or BG13057 or BG13064 or BG13460

58. b ketoacyl synthetase n C180, EC 2.3.1.41
   Acetyl CoA + 23 H + 8 Malonyl CoA + 16 Nicotinamide adenine dinucleotide phosphate reduced → 8 CO2 + 9 CoA + 7 H2O + 16 NADP+ + octadecanoate n C180  (cytosol)
   Genes: (BG11836 and BG13128 and BG11535 and BG13127 and BG13152 and BG11225) or (BG11836 and BG13128 and BG11535 and BG13048 and BG12221 and BG12496)

59. fatty acid CoA ligase octadecanoate, EC 6.2.1.3
   ATP + CoA + octadecanoate n C180 ⇌ AMP + Diphosphate + Stearyl CoA n C180CoA  (cytosol)
   Genes: BG13057 or BG13064 or BG13460 or BG11946

60. b ketoacyl synthetase n C181, EC 2.3.1.41
   Acetyl CoA + 22 H + 8 Malonyl CoA + 15 Nicotinamide adenine dinucleotide phosphate reduced → 8 CO2 + 9 CoA + 7 H2O + 15 NADP+ + octadecenoate n C181  (cytosol)
   Genes: (BG11836 and BG13128 and BG11535 and BG13048 and BG12221 and BG12496) or (BG11836 and BG13128 and BG11535 and BG13127 and BG13152 and BG11225)

61. fatty acid CoA ligase octadecenoate, EC 6.2.1.3
   ATP + CoA + octadecenoate n C181 ⇌ AMP + Octadecenoyl CoA n C181CoA + Diphosphate  (cytosol)
   Genes: BG13460 or BG13057 or BG13064 or BG11946

62. b ketoacyl synthetase n C140, EC 2.3.1.41
   Acetyl CoA + 17 H + 6 Malonyl CoA + 12 Nicotinamide adenine dinucleotide phosphate reduced → 6 CO2 + 7 CoA + 5 H2O + 12 NADP+ + tetradecanoate C140  (cytosol)
   Genes: (BG11836 and BG13128 and BG11535 and BG13127 and BG13152 and BG11225) or (BG11836 and BG13128 and BG11535 and BG13048 and BG12221 and BG12496)

63. fatty acid CoA ligase tetradecanoate, EC 6.2.1.3
   ATP + CoA + tetradecanoate C140 ⇌ AMP + Diphosphate + Tetradecanoyl CoA n C140CoA  (cytosol)
   Genes: BG13064 or BG13057 or BG13460 or BG11946

64. b ketoacyl synthetase Iso C150, EC 2.3.1.41
   14 H + Isovaleryl CoA + 5 Malonyl CoA + 10 Nicotinamide adenine dinucleotide phosphate reduced → 5 CO2 + 6 CoA + Fatty acid Iso C150 + 4 H2O + 10 NADP+  (cytosol)
   Genes: (BG11836 and BG13128 and BG11535 and BG13048 and BG12221 and BG12496) or (BG11836 and BG13128 and BG11535 and BG13127 and BG13152 and BG11225)

65. fatty acid CoA ligase Iso C150, EC 6.2.1.3
   ATP + CoA + Fatty acid Iso C150 ⇌ AMP + Iso C150 CoA + Diphosphate  (cytosol)
   Genes: BG13064 or BG13460 or BG11946 or BG13057

66. b ketoacyl synthetase Anteiso C150, EC 2.3.1.41
   2 Methylbutanoyl CoA + 14 H + 5 Malonyl CoA + 10 Nicotinamide adenine dinucleotide phosphate reduced → 5 CO2 + 6 CoA + Fatty acid Anteiso C150 + 4 H2O + 10 NADP+  (cytosol)
   Genes: (BG11836 and BG13128 and BG11535 and BG13127 and BG13152 and BG11225) or (BG11836 and BG13128 and BG11535 and BG13048 and BG12221 and BG12496)

67. fatty acid CoA ligase anteiso C150, EC 6.2.1.3
   ATP + CoA + Fatty acid Anteiso C150 ⇌ AMP + Anteiso C150 CoA + Diphosphate  (cytosol)
   Genes: BG11946 or BG13460 or BG13064 or BG13057

68. b ketoacyl synthetase Iso C161, EC 2.3.1.41
   16 H + Isobutyryl CoA + 6 Malonyl CoA + 11 Nicotinamide adenine dinucleotide phosphate reduced → 6 CO2 + 7 CoA + Fatty acid Iso C161 + 5 H2O + 11 NADP+  (cytosol)
   Genes: (BG11836 and BG13128 and BG11535 and BG13048 and BG12221 and BG12496) or (BG11836 and BG13128 and BG11535 and BG13127 and BG13152 and BG11225)

69. fatty acid CoA ligase Iso C161, EC 6.2.1.3
   ATP + CoA + Fatty acid Iso C161 ⇌ AMP + Iso C161 CoA + Diphosphate  (cytosol)
   Genes: BG11946 or BG13460 or BG13057 or BG13064

70. b ketoacyl synthetase Iso C160, EC 2.3.1.41
   17 H + Isobutyryl CoA + 6 Malonyl CoA + 12 Nicotinamide adenine dinucleotide phosphate reduced → 6 CO2 + 7 CoA + Fatty acid iso C160 + 5 H2O + 12 NADP+  (cytosol)
   Genes: (BG11836 and BG13128 and BG11535 and BG13127 and BG13152 and BG11225) or (BG11836 and BG13128 and BG11535 and BG13048 and BG12221 and BG12496)

71. fatty acid CoA ligase Iso C160, EC 6.2.1.3
   ATP + CoA + Fatty acid iso C160 ⇌ AMP + Iso C160 CoA + Diphosphate  (cytosol)
   Genes: BG13057 or BG13064 or BG13460 or BG11946

72. b ketoacyl synthetase n C161, EC 2.3.1.41
   Acetyl CoA + 19 H + 7 Malonyl CoA + 13 Nicotinamide adenine dinucleotide phosphate reduced → 7 CO2 + 8 CoA + 6 H2O + hexadecenoate n C161 + 13 NADP+  (cytosol)
   Genes: (BG11836 and BG13128 and BG11535 and BG13127 and BG13152 and BG11225) or (BG11836 and BG13128 and BG11535 and BG13048 and BG12221 and BG12496)

73. fatty acid CoA ligase hexadecenoate, EC 6.2.1.3
   ATP + CoA + hexadecenoate n C161 ⇌ AMP + Hexadecenoyl CoA n C161CoA + Diphosphate  (cytosol)
   Genes: BG11946 or BG13057 or BG13064 or BG13460

74. b ketoacyl synthetase palmitate n C160, EC 2.3.1.41
   Acetyl CoA + 20 H + 7 Malonyl CoA + 14 Nicotinamide adenine dinucleotide phosphate reduced → 7 CO2 + 8 CoA + 6 H2O + hexadecanoate n C160 + 14 NADP+  (cytosol)
   Genes: (BG11836 and BG13128 and BG11535 and BG13152 and BG11225) or (BG11836 and BG13128 and BG11535 and BG13048 and BG12221 and BG12496)

75. fatty acid CoA ligase hexadecanoate, EC 6.2.1.3
   ATP + CoA + hexadecanoate n C160 ⇌ AMP + Palmitoyl CoA n C160CoA + Diphosphate  (cytosol)
   Genes: BG13057 or BG13064 or BG13460 or BG11946

76. b ketoacyl synthetase Iso C171, EC 2.3.1.41
   16 H + Isovaleryl CoA + 6 Malonyl CoA + 11 Nicotinamide adenine dinucleotide phosphate reduced → 6 CO2 + 7 CoA + Fatty acid Iso C171 + 5 H2O + 11 NADP+  (cytosol)
   Genes: (BG11836 and BG13128 and BG11535 and BG13048 and BG12221 and BG12496) or (BG11836 and BG13128 and BG11535 and BG13127 and BG13152 and BG11225)

77. fatty acid CoA ligase Iso C171, EC 6.2.1.3
   ATP + CoA + Fatty acid Iso C171 ⇌ AMP + Iso C171 CoA + Diphosphate  (cytosol)
   Genes: BG13057 or BG13064 or BG13460 or BG11946

78. 2 C methyl D erythritol 2 4 cyclodiphosphate synthase, EC 4.6.1.12
   2 phospho 4 cytidine 5 diphospho 2 C methyl D erythritol → 2 C methyl D erythritol 2 4 cyclodiphosphate + CMP  (cytosol)
   Genes: BG10153

79. 2C methyl D erythritol 2 4 cyclodiphosphate dehydratase
   2 C methyl D erythritol 2 4 cyclodiphosphate + Nicotinamide adenine dinucleotide reduced → 1 hydroxy 2 methyl 2 E butenyl 4 diphosphate + H2O + NAD+  (cytosol)
   Genes: BG11671

80. 1 hydroxy 2 methyl 2 E butenyl 4 diphosphate reductase dmpp, EC 1.17.1.2
   H + 1 hydroxy 2 methyl 2 E butenyl 4 diphosphate + Nicotinamide adenine dinucleotide reduced → Dimethylallyl diphosphate + H2O + NAD+  (cytosol)
   Genes: BG11662

81. dimethylallyltranstransferase, EC 2.5.1.1
   Dimethylallyl diphosphate + Isopentenyl diphosphate → Geranyl diphosphate + Diphosphate  (cytosol)
   Genes: BG11714

82. geranyltranstransferase, EC 2.5.1.10
   Geranyl diphosphate + Isopentenyl diphosphate → Farnesyl diphosphate + Diphosphate  (cytosol)
   Genes: BG11714

83. farnesyltranstransferase, EC 2.5.1.29
   Farnesyl diphosphate + Isopentenyl diphosphate → Geranylgeranyl diphosphate + Diphosphate  (cytosol)

84. geranylgeranyltranstransferase, EC 2.5.1.81
   Geranylgeranyl diphosphate + Isopentenyl diphosphate → all trans Pentaprenyl diphosphate + Diphosphate  (cytosol)

85. trans pentaprenyltranstransferase, EC 2.5.1.33
   Isopentenyl diphosphate + all trans Pentaprenyl diphosphate → all trans Hexaprenyl diphosphate + Diphosphate  (cytosol)

86. isopentenyl diphosphate D isomerase, EC 5.3.3.2
   Isopentenyl diphosphate ⇌ Dimethylallyl diphosphate  (cytosol)
   Genes: BG11440

87. 1 hydroxy 2 methyl 2 E butenyl 4 diphosphate reductase ipdp, EC 1.17.1.2
   H + 1 hydroxy 2 methyl 2 E butenyl 4 diphosphate + Nicotinamide adenine dinucleotide reduced → H2O + Isopentenyl diphosphate + NAD+  (cytosol)
   Genes: BG11662

88. di trans poly cis Decaprenyl diphosphateisopentenyl diphosphate undecaprenylcistransferase, EC 2.5.1.31
   7 Isopentenyl diphosphate + trans trans cis Geranylgeranyl pyrophosphate → di trans poly cis Undecaprenyl diphosphate + 7 Diphosphate  (cytosol)
   Genes: BG13408

89. 2 C methyl D erythritol 4 phosphate cytidylyltransferase, EC 2.7.7.60
   2 C methyl D erythritol 4 phosphate + CTP + H → 4 cytidine 5 diphospho 2 C methyl D erythritol + Diphosphate  (cytosol)
   Genes: BG10152

90. 2 oxoisovalerate dehydrogenase acylating 4 methyl 2 oxopentaoate, EC 1.2.1.25
   4 Methyl 2 oxopentanoate + CoA + NAD+ ⇌ CO2 + Isovaleryl CoA + Nicotinamide adenine dinucleotide reduced  (cytosol)
   Genes: BG10307 and BG10306 and BG10305 and BG11725

91. 2 oxoisovalerate dehydrogenase acylating 3 methyl 2 oxobutanoate, EC 1.2.1.25
   3 Methyl 2 oxobutanoate + CoA + NAD+ → CO2 + Isobutyryl CoA + Nicotinamide adenine dinucleotide reduced  (cytosol)
   Genes: BG10307 and BG10306 and BG10305 and BG11725

92. acyl CoA dehydrogenase isobutyryl CoA, EC 1.3.99.2
   2 Isobutyryl CoA + O2 → 2 2 Methylprop 2 enoyl CoA + 2 H2O  (cytosol)
   Genes: BG12080 or BG13461 or BG14022

93. enoyl CoA hydratase bacterial, EC 4.2.1.17
   2 Methylprop 2 enoyl CoA + H + H2O ⇌ S 3 Hydroxyisobutyryl CoA  (cytosol)
   Genes: BG13457 or BG12331

94. 2 oxoisovalerate dehydrogenase acylating 3 methyl 2 oxopentanoate, EC 1.2.1.25
   S 3 Methyl 2 oxopentanoate + CoA + NAD+ → 2 Methylbutanoyl CoA + CO2 + Nicotinamide adenine dinucleotide reduced  (cytosol)
   Genes: BG10307 and BG10306 and BG10305 and BG11725

95. acyl CoA dehydrogenase 2 methylbutnoyl CoA, EC 1.3.99.2
   2 2 Methylbutanoyl CoA + O2 → 2 trans 2 Methylbut 2 enoyl CoA + 2 H2O  (cytosol)
   Genes: BG13461 or BG14022 or BG12080

96. 2 Methylprop 2 enoyl CoA 2 Methylbut 2 enoyl CoA, EC 4.2.1.17
   trans 2 Methylbut 2 enoyl CoA + H2O ⇌ S 3 Hydroxy 2 methylbutyryl CoA  (cytosol)
   Genes: BG13457 or BG12331

97. 3 hydroxyacyl CoA dehydrogenase 2 Methylacetoacetyl CoA, EC 1.1.1.35
   S 3 Hydroxy 2 methylbutyryl CoA + NAD+ ⇌ 2 Methyl 3 acetoacetyl CoA + H + Nicotinamide adenine dinucleotide reduced  (cytosol)
   Genes: BG14024

98. acyl carrier protein synthase, EC 2.7.8.7
   apoprotein acyl carrier protein RHO + CoA → acyl carrier protein + H + Adenosine 3 5 bisphosphate  (cytosol)
   Genes: BG12089

99. acyl carrier protein phosphodiesterase, EC 3.1.4.14
   acyl carrier protein + H2O → apoprotein acyl carrier protein RHO + H + Pantetheine 4 phosphate  (cytosol)
   Genes: BG13523

Genes: BG14023, BG11319, BG12557, BG13926, BG11383, BG11384, BG11206, BG14022, BG11321, BG11239, BG13461, BG12080, BG12089, BG13523, BG13021, BG11373, BG11012, BG11310, BG11305, BG12483, BG11040, BG11714, BG11662, BG13457, BG12331, BG13064, BG13057, BG13460, BG11946, BG10646, BG14024, BG11320, BG13458, BG11440, BG13408, BG11836, BG13128, BG11535, BG13127, BG13152, BG11225, BG13048, BG12221, BG12496, BG12900, BG11671, BG10153, BG10152, BG10307, BG10306, BG10305, BG11725, BG12575, BG11013, BG11611

Subsystem: Lipids